One subsystem of Nocardia_farcinica_IFM_10152_SEED_model (yw595/SEED), a genome-scale metabolic model of Nocardia farcinica IFM 10152: 5 reactions and 15 genes.

1. acetyl-CoA:enzyme N6-(dihydrolipoyl)lysine S-acetyltransferase, EC 2.3.1.12
   Acetyl-CoA + Dihydrolipoamide <-> CoA + S-Acetyldihydrolipoamide  (cytosol)
   Genes: peg.1055

2. 2-(alpha-Hydroxyethyl)thiamine diphosphate:lipoamide, EC 1.2.4.1
   Lipoamide + 2-Hydroxyethyl-ThPP <-> TPP + S-Acetyldihydrolipoamide  (cytosol)
   Genes: (peg.1053 and peg.1054) or (peg.1634)

3. pyruvate:thiamin diphosphate acetaldehydetransferase, EC 1.2.4.1
   Pyruvate + TPP + H+ -> CO2 + 2-Hydroxyethyl-ThPP  (cytosol)
   Genes: (peg.1053 and peg.1054) or (peg.1634) or (peg.2946) or (peg.4079 and peg.4080)

4. Acetaldehyde:NAD+ oxidoreductase, EC 1.2.1.5
   H2O + NAD + Acetaldehyde -> NADH + Acetate + 2 H+  (cytosol)
   Genes: (peg.1235) or (peg.1252) or (peg.2935) or (peg.3355) or (peg.4413) or (peg.4484) or (peg.5263)

5. Acetyl phosphate phosphohydrolase, EC 3.6.1.7
   H2O + Acetylphosphate -> Phosphate + Acetate + 2 H+  (cytosol)
   Genes: peg.4026

Genes: peg.1053, peg.1054, peg.1634, peg.2946, peg.4079, peg.4080, peg.1055, peg.1235, peg.1252, peg.2935, peg.3355, peg.4413, peg.4484, peg.5263, peg.4026

Subsystem: Pyruvate metabolism II: acetyl-CoA, acetogenesis from pyruvate